Lactobacillus helveticus strain D75 (Tjmoutinho/Lactobacillus): Tryptophan metabolism
Organism: Lactobacillus helveticus
6 reactions and 3 genes.
The model file names no subsystems; reactions are grouped by the subsystem or pathway that their identifiers have in BiGG, VMH, KEGG or MetaCyc, so a group may be only a fragment of its pathway.

1. 5-Hydroxykynurenamine decarboxy-lyase (rxn03360_c), EC 4.1.1.28
   CO2 + 5-Hydroxykynurenamine ⇌ H+ + 5-Hydroxykynurenine  (cytosol)
   Genes: 1587__SBML_DOT2SBML_DOT__peg_._2548

2. L-Tryptophan decarboxy-lyase (rxn00484_c), EC 4.1.1.105, 4.1.1.28
   L-Tryptophan + H+ → CO2 + Tryptamine  (cytosol)
   Genes: 1587__SBML_DOT2SBML_DOT__peg_._2548

3. rxn03366 (rxn03366_c), EC 1.2.1.-
   H2O + NADP + 5-(2'-Formylethyl)-4,6-dihydroxypicolinate ⇌ NADPH + 2 H+ + 5-(2'-Carboxyethyl)-4,6-dihydroxypicolinate  (cytosol)
   Genes: 1587__SBML_DOT2SBML_DOT__peg_._3027

4. rxn03365 (rxn03365_c), EC 1.2.1.-
   H2O + NAD + 5-(2'-Formylethyl)-4,6-dihydroxypicolinate ⇌ NADH + 2 H+ + 5-(2'-Carboxyethyl)-4,6-dihydroxypicolinate  (cytosol)
   Genes: 1587__SBML_DOT2SBML_DOT__peg_._3027

5. 5-Hydroxy-L-tryptophan decarboxy-lyase (rxn01948_c), EC 4.1.1.28
   H+ + 5-Hydroxy-L-tryptophan ⇌ CO2 + Serotonin  (cytosol)
   Genes: 1587__SBML_DOT2SBML_DOT__peg_._2548

6. Indole-3-acetamide amidohydrolase (rxn02222_c), EC 3.5.1.4
   H2O + Indole-3-acetamide → NH3 + Indoleacetate  (cytosol)
   Genes: 1587__SBML_DOT2SBML_DOT__peg_._409

Genes: 1587__SBML_DOT2SBML_DOT__peg_._2548, 1587__SBML_DOT2SBML_DOT__peg_._3027, 1587__SBML_DOT2SBML_DOT__peg_._409